# Ribosome - Anoxybacillus sp. B7M1
KEGG pathway anl03010
Organism: Anoxybacillus sp. B7M1 (Prokaryotes > Bacteria > Bacilli > Anoxybacillus)
Genes are placed on KEGG's reference pathway by orthology. The organism may not use every step.
Class: Genetic Information Processing > Translation

## Genes
GFC29_1497: hypothetical protein [K02945]
rpsB (GFC29_421): ribosomal protein S2 [K02967]
rpsC (GFC29_2894): ribosomal protein S3 [K02982]
rpsD (GFC29_2061): ribosomal protein S4 [K02986]
rpsE (GFC29_2905): ribosomal protein S5 [K02988]
rpsF (GFC29_2726): ribosomal protein S6 [K02990]
rpsG (GFC29_2884): ribosomal protein S7 [K02992]
rpsH (GFC29_2902): 30S ribosomal protein S8 [K02994]
rpsI (GFC29_2923): 30S ribosomal protein S9 [K02996]
rpsJ (GFC29_2887): ribosomal protein S10 [K02946]
rpsK (GFC29_2915): 30S ribosomal protein S11 [K02948]
rpsL (GFC29_2883): ribosomal protein S12 [K02950]
rpsM (GFC29_2914): 30S ribosomal protein S13 [K02952]
rpsZ (GFC29_2901): 30S ribosomal protein S14 type Z [K02954]
rpsO (GFC29_440): ribosomal protein S15 [K02956]
rpsP (GFC29_367): ribosomal protein S16 [K02959]
rpsQ (GFC29_2897): 30S ribosomal protein S17 [K02961]
rpsR (GFC29_2724): ribosomal protein S18 [K02963]
rpsS (GFC29_2892): ribosomal protein S19 [K02965]
rpsT (GFC29_1780): ribosomal protein S20 [K02968]
rpsU (GFC29_1765): ribosomal protein S21 [K02970]
rplA (GFC29_2875): ribosomal protein L1 [K02863]
rplB (GFC29_2891): ribosomal protein L2 [K02886]
rplC (GFC29_2888): 50S ribosomal protein L3 [K02906]
rplD (GFC29_2889): 50S ribosomal protein L4 [K02926]
rplE (GFC29_2900): 50S ribosomal protein L5 [K02931]
rplF (GFC29_2903): ribosomal protein L6 [K02933]
rplL (GFC29_2878): ribosomal protein L7/L12 [K02935]
rplI (GFC29_2721): ribosomal protein L9 [K02939]
rplJ (GFC29_2877): 50S ribosomal protein L10 [K02864]
rplK (GFC29_2874): ribosomal protein L11 [K02867]
rplM (GFC29_2922): ribosomal protein L13 [K02871]
rplN (GFC29_2898): ribosomal protein L14 [K02874]
rplO (GFC29_2907): ribosomal protein L15 [K02876]
rplP (GFC29_2895): ribosomal protein L16 [K02878]
rplQ (GFC29_2917): ribosomal protein L17 [K02879]
rplR (GFC29_2904): ribosomal protein L18 [K02881]
rplS (GFC29_372): ribosomal protein L19 [K02884]
rplT (GFC29_1999): ribosomal protein L20 [K02887]
rplU (GFC29_1897): ribosomal protein L21 [K02888]
rplV (GFC29_2893): ribosomal protein L22 [K02890]
rplW (GFC29_2890): 50S ribosomal protein L23 [K02892]
rplX (GFC29_2899): ribosomal protein L24 [K02895]
GFC29_2805: ribosomal protein L25, Ctc-form [K02897]
rpmA (GFC29_1895): ribosomal protein L27 [K02899]
rpmB (GFC29_351): ribosomal protein L28 [K02902]
rpmC (GFC29_2896): ribosomal protein L29 [K02904]
rpmD (GFC29_2906): ribosomal protein L30 [K02907]
rpmE (GFC29_2636): ribosomal protein L31 [K02909]
rpmE (GFC29_1299): ribosomal protein L31 [K02909]
rpmF (GFC29_288): ribosomal protein L32 [K02911]
rpmG (GFC29_1718): ribosomal protein L33 [K02913]
rpmG (GFC29_1300): ribosomal protein L33 [K02913]
rpmH (GFC29_2742): ribosomal protein L34 [K02914]
rpmI (GFC29_2000): ribosomal protein L35 [K02916]
rpmJ (GFC29_2913): ribosomal protein L36 [K02919]
rplGB (GFC29_2882): ribosome-associated protein L7Ae-like protein [K07590]
GFC29_2911: hypothetical protein [K02875]
GFC29_2171: 16S ribosomal RNA [K01977]
GFC29_3060: 16S ribosomal RNA [K01977]
GFC29_2852: 16S ribosomal RNA [K01977]
GFC29_2751: 16S ribosomal RNA [K01977]
GFC29_2937: 16S ribosomal RNA [K01977]
GFC29_3160: 16S ribosomal RNA [K01977]
GFC29_3401: 16S ribosomal RNA [K01977]
GFC29_2838: 16S ribosomal RNA [K01977]
GFC29_2775: 16S ribosomal RNA [K01977]
GFC29_3061: 23S ribosomal RNA [K01980]
GFC29_2939: 23S ribosomal RNA [K01980]
GFC29_2854: 23S ribosomal RNA [K01980]
GFC29_3163: 23S ribosomal RNA [K01980]
GFC29_2754: 23S ribosomal RNA [K01980]
GFC29_2778: 23S ribosomal RNA [K01980]
GFC29_2840: 23S ribosomal RNA [K01980]
GFC29_3403: 23S ribosomal RNA [K01980]
GFC29_2170: 23S ribosomal RNA [K01980]
GFC29_2841: 5S ribosomal RNA [K01985]
GFC29_3404: 5S ribosomal RNA [K01985]
GFC29_2855: 5S ribosomal RNA [K01985]
GFC29_2940: 5S ribosomal RNA [K01985]
GFC29_3062: 5S ribosomal RNA [K01985]
GFC29_2755: 5S ribosomal RNA [K01985]
GFC29_2169: 5S ribosomal RNA [K01985]
GFC29_2779: 5S ribosomal RNA [K01985]
GFC29_3164: 5S ribosomal RNA [K01985]
